One subsystem of E. coli iJR904 (bioasp/meneco-pp), a genome-scale metabolic model of an organism or community that the file does not name: 5 reactions.
The model file names no subsystems; reactions are grouped by the subsystem or pathway that their identifiers have in BiGG, VMH, KEGG or MetaCyc, so a group may be only a fragment of its pathway.

1. Isocitrate lyase, EC 4.1.3.1
   Isocitrate → Succinate + Glyoxylate  (cytosol)

2. Malate synthase, EC 2.3.3.9
   Acetyl-CoA + Glyoxylate + H2O → H+ + mal-L + CoA  (cytosol)

3. Malic enzyme (NADP), EC 1.1.1.40
   mal-L + NADP+ → Pyruvate + CO2 + NADPH  (cytosol)

4. Inorganic diphosphatase, EC 3.6.1.1
   H2O + Diphosphate → H+ + 2 Phosphate  (cytosol)

5. Phosphoenolpyruvate carboxykinase, EC 4.1.1.49
   ATP C10H12N5O13P3 + Oxaloacetate → CO2 + ADP C10H12N5O10P2 + Phosphoenolpyruvate  (cytosol)

Subsystem: Anaplerotic Reactions